Pentose and glucuronate interconversions in Staphylococcus aureus M0648
Subsystem of AGORA2 Staphylococcus aureus M0648, a genome-scale metabolic model of Staphylococcus aureus M0648, version 2.01. It holds 3 reactions and 3 genes.

1. L-arabinitol:NADP oxidoreductase (ABTOXy), EC 1.1.1.21
   L-arabinitol + NADP+ <=> L-arabinose + H+ + NADPH  (cytosol)
   Genes: B457_RS16365 or B457_RS10900

2. L-ribulose-5-phosphate 3-epimerase (RB5PE), EC 5.1.3.22, 5.-.-.-
   L-Ribulose 5-phosphate <=> L-Xylulose 5-phosphate  (cytosol)
   Genes: 1213721.3.1823_38.peg

3. UDPglucoseNAD+ oxidoreductase (UDPGDr), EC 1.1.1.22
   H2O + 2 NAD+ + UDPglucose <=> 3 H+ + 2 NADH + UDP-D-glucuronate  (cytosol)